Pathway: Chloroalkane and chloroalkene degradation - Mycoplasmopsis agalactiae 5632
KEGG pathway mal00625
Organism: Mycoplasmopsis agalactiae 5632 (Prokaryotes > Bacteria > Mycoplasmatota > Mycoplasmopsis)
The steps and any description are KEGG's general ones. This genome's genes are matched to them by orthology.
Class: Metabolism > Xenobiotics biodegradation and metabolism

[Reactions]
* trans-3-Chloro-2-propene-1-ol => trans-3-Chloroallyl aldehyde. trans-3-Chloro-2-propene-1-ol + NAD+ <=> trans-3-Chloroallyl aldehyde + NADH + H+ (R05233, EC 1.1.1.1). Catalysed by alcohol dehydrogenase, propanol-preferring: adhT (MAGa4560), adhT (MAGa4510).
* cis-3-Chloro-2-propene-1-ol => cis-3-Chloroallyl aldehyde. cis-3-Chloro-2-propene-1-ol + NAD+ <=> cis-3-Chloroallyl aldehyde + NADH + H+ (R05234, EC 1.1.1.1). Catalysed by alcohol dehydrogenase, propanol-preferring: adhT.
